One subsystem of KBase model GCF_000006725.1, a genome-scale metabolic model of Xylella fastidiosa 9a5c: 17 reactions and 15 genes.
The model file names no subsystems; reactions are grouped by the subsystem or pathway that their identifiers have in BiGG, VMH, KEGG or MetaCyc, so a group may be only a fragment of its pathway.

1. O3-acetyl-L-serine:hydrogen-sulfide 2-amino-2-carboxyethyltransferase, EC 2.5.1.47, 2.5.1.65
   H2S + O-Acetyl-L-serine => Acetate + L-Cysteine  (cytosol)
   Genes: XF_RS03510 and XF_RS00530

2. 5-Methylthio-5-deoxy-D-ribose-1-phosphate ketol-isomerase, EC 5.3.1.23
   methylthioribose-1-phosphate <=> methylthioribulose-1-phosphate  (cytosol)
   Genes: XF_RS11120

3. S-Methyl-5-thio-D-ribulose-1-phosphate hydro-lyase, EC 4.2.1.109
   methylthioribulose-1-phosphate => H2O + 2,3-diketo5-methylthio-1-phosphopentane  (cytosol)
   Genes: XF_RS09610

4. 2,3-diketo-5-methylthiopentyl-1-phosphate keto---enol-isomerase, EC 3.1.3.77, 5.3.2.5
   2,3-diketo5-methylthio-1-phosphopentane <=> 2-Hydroxy-3-keto-5-methylthiopentenyl-1-phosphate  (cytosol)
   Genes: XF_RS09620

5. 2-hydroxy-5-(methylthio)-3-oxopent-1-enyl phosphate phosphohydrolase, EC 3.1.3.77, 3.1.3.87
   H2O + 2-Hydroxy-3-keto-5-methylthiopentenyl-1-phosphate => Phosphate + 1,2-dihydroxy-3-keto-5-methylthiopentene  (cytosol)
   Genes: XF_RS09620

6. 1,2-dihydroxy-5-(methylthio)pent-1-en-3-one:oxygen oxidoreductase (formate-forming), EC 1.13.11.54
   O2 + 1,2-dihydroxy-3-keto-5-methylthiopentene => Formate + 2 H+ + 4-methylthio 2-oxobutyrate  (cytosol)
   Genes: XF_RS09615

7. O4-succinyl-L-homoserine:hydrogen sulfide S-(3-amino-3-carboxypropyl)transferase, EC 2.5.1.-, 2.5.1.48
   H2S + O-Succinyl-L-homoserine => Succinate + Homocysteine  (cytosol)
   Genes: XF_RS03645

8. 5-Methyltetrahydropteroyltri-L-glutamate:L-homocysteine S-methyltransferase, EC 2.1.1.14
   Homocysteine + 5-Methyltetrahydropteroyltri-L-glutamate <=> L-Methionine + Tetrahydropteroyltri-L-glutamate  (cytosol)
   Genes: XF_RS09865

9. ATP:L-methionine S-adenosyltransferase, EC 2.5.1.6
   H2O + ATP + L-Methionine => Phosphate + PPi + S-Adenosyl-L-methionine + H+  (cytosol)
   Genes: XF_RS01640

10. S-adenosyl-L-methionine carboxy-lyase [(5-deoxy-5-adenosyl)(3-aminopropyl)methylsulfonium-forming], EC 4.1.1.50
   S-Adenosyl-L-methionine + H+ => CO2 + S-Adenosylmethioninamine  (cytosol)
   Genes: XF_RS06515

11. S-Adenosylmethioninamine:putrescine 3-aminopropyltransferase, EC 2.5.1.16
   Putrescine + S-Adenosylmethioninamine => H+ + 5-Methylthioadenosine + Spermidine  (cytosol)
   Genes: XF_RS00595

12. L-methionine:oxidized-thioredoxin S-oxidoreductase, EC 1.8.4.13, 1.8.4.14
   H2O + L-Methionine + trdox <=> L-Methionine S-oxide + trdrd  (cytosol)
   Genes: XF_RS08405

13. O-acetyl-L-homoserine acetate-lyase (L-homocysteine forming)
   H2S2O3 + O-Acetyl-L-homoserine + trdrd => Acetate + H+ + Sulfite + Homocysteine + trdox  (cytosol)
   Genes: XF_RS03645

14. S-Adenosyl-L-homocysteine hydrolase, EC 3.3.1.1
   H2O + S-Adenosyl-homocysteine <=> Homocysteine + Adenosine  (cytosol)
   Genes: XF_RS04405

15. 5-Methyltetrahydrofolate:L-homocysteine S-methyltransferase, EC 2.1.1.13
   Homocysteine + 5-Methyltetrahydrofolate => L-Methionine + Tetrahydrofolate  (cytosol)

16. Acetyl-CoA:L-homoserine O-acetyltransferase, EC 2.3.1.31
   Acetyl-CoA + L-Homoserine => CoA + O-Acetyl-L-homoserine  (cytosol)
   Genes: XF_RS10675 and XF_RS03640

17. O-acetyl-L-homoserine:hydrogen sulfide S-(3-amino-3-carboxypropyl)transferase, EC 2.5.1.49, 4.2.99.10
   H2S + O-Acetyl-L-homoserine => Acetate + Homocysteine  (cytosol)
   Genes: XF_RS03645

Subsystem: Cysteine and methionine metabolism